De Novo Triacylglycerol Biosynthesis TG(i-20:0/17:0/i-15:0) (SMP0111118, PW112161)

Organism: Bos taurus
Category: Metabolic
Propagated by homology from PW040936

Summary
A triglyceride (TG, triacylglycerol, TAG, or triacylglyceride) is an ester derived from glycerol and three fatty acids. Triglycerides are the main constituents of body fat in humans and other animals, as well as vegetable fat. They are also present in the blood to enable the bidirectional transference of adipose fat and blood glucose from the liver, and are a major component of human skin oils (Wikipedia). De novo biosynthesis of triglycerides is also known as the phosphatidic acid pathway, and it is mainly associated with the liver and adipose tissue. All membrane-localized enzymes are coloured dark green in the image. First, dihydroxyacetone phosphate (or glycerone phosphate) from glycolysis is used by the cytosolic enzyme glycerol-3-phosphate dehydrogenase [NAD(+)] to synthesize sn-glycerol 3-phosphate. Second, the mitochondrial outer membrane enzyme glycerol-3-phosphate acyltransferase esterifies an acyl-group to the sn-1 position of sn-glycerol 3-phosphate to form 1-acyl-sn-glycerol 3-phosphate (lysophosphatidic acid or LPA). The next three steps are localized to the endoplasmic reticulum membrane. The enzyme 1-acyl-sn-glycerol-3-phosphate acyltransferase converts LPA into phosphatidic acid (1,2-diacyl-sn-glycerol 3-phosphate) by esterifying an acyl-group to the sn-2 position of the glycerol backbone. Next, magnesium-dependent phosphatidate phosphatase catalyzes the conversion of phosphatidic acid into diacylglycerol. Last, the enzyme diacylglycerol O-acyltransferase synthesizes triacylglycerol from diacylglycerol and a fatty acyl-CoA.

Proteins
Glycerol-3-phosphate dehydrogenase [NAD(+)], cytoplasmic (GPD1, Q5EA88); Dihydroxyacetone phosphate acyltransferase (GNPAT, A4IF87); Lipin 1 (LPIN1, E1BPE8); Diacylglycerol O-acyltransferase 1 (DGAT1, Q8MK44); 1-acyl-sn-glycerol-3-phosphate acyltransferase alpha (AGPAT1, Q95JH2)

Metabolites
Coenzyme A; DG(i-20:0/17:0/0:0); Dihydroxyacetone phosphate; Glycerol 3-phosphate; Heptadecanoyl-CoA; Hydrogen Ion; Isoeicosanoyl-CoA; Isopentadecanoyl-CoA; LPA(i-20:0/0:0); NAD; NADH; PA(i-20:0/17:0); Phosphate; TG(i-20:0/17:0/i-15:0); Water

Reactions
1. NADH + Dihydroxyacetone phosphate + Hydrogen Ion => NAD + Glycerol 3-phosphate; catalyst: Glycerol-3-phosphate dehydrogenase [NAD(+)], cytoplasmic (GPD1)
2. Isoeicosanoyl-CoA + Glycerol 3-phosphate => Coenzyme A + LPA(i-20:0/0:0); catalyst: Dihydroxyacetone phosphate acyltransferase (GNPAT)
3. Transport: LPA(i-20:0/0:0) [Mitochondrial Outer Membrane] => LPA(i-20:0/0:0) [Endoplasmic Reticulum Membrane]
4. Heptadecanoyl-CoA + LPA(i-20:0/0:0) => Coenzyme A + PA(i-20:0/17:0); catalyst: 1-acyl-sn-glycerol-3-phosphate acyltransferase alpha (AGPAT1)
5. Water + PA(i-20:0/17:0) => DG(i-20:0/17:0/0:0) + Phosphate; catalyst: Lipin 1 (LPIN1)
6. Isopentadecanoyl-CoA + DG(i-20:0/17:0/0:0) => TG(i-20:0/17:0/i-15:0) + Coenzyme A; catalyst: Diacylglycerol O-acyltransferase 1 (DGAT1)

Linked pathways
Glycolysis via Dihydroxyacetone phosphate

References
PMID 8944226